One subsystem of E_rectale_ATCC33656 (cumbof/muODE), a genome-scale metabolic model of an organism or community that the file does not name: 3 reactions and 3 genes.

- Maltose <-> TRHL in the cytosol. Maltose alpha-D-glucosylmutase (EC 5.4.99.16), encoded by NC_012781_1_3246 or NC_012781_1_763 or NC_012781_1_764.
- alpha-Maltose <-> TRHL in the cytosol. Maltose alpha-D-glucosylmutase (EC 5.4.99.16), encoded by NC_012781_1_3246 or NC_012781_1_763 or NC_012781_1_764.
- beta-Maltose <-> TRHL in the cytosol. Maltose alpha-D-glucosylmutase (EC 5.4.99.16), encoded by NC_012781_1_3246 or NC_012781_1_763 or NC_012781_1_764.

Subsystem: trehalose biosynthesis IV